A KEGG organism pathway
Organism: Chlorobaculum parvum (Prokaryotes > Bacteria > Chlorobiota > Chlorobaculum) (part 1 of 6)
Projected from a reference pathway through KEGG orthologs, so not all of it need apply to this organism.

## Reaction sequence 1
Step 1: Acetyl-[acyl-carrier protein] + Malonyl-[acyl-carrier protein] <=> Acetoacetyl-[acp]. Acetyl-[acyl-carrier protein] + Malonyl-[acyl-carrier protein] <=> Acetoacetyl-[acp] + CO2 + Acyl-carrier protein (R04355, EC 2.3.1.179). Catalysed by 3-oxoacyl-[acyl-carrier-protein] synthase II: Cpar_0127.
Step 2: Acetoacetyl-[acp] <=> (3R)-3-Hydroxybutanoyl-[acyl-carrier protein]. (3R)-3-Hydroxybutanoyl-[acyl-carrier protein] + NADP+ <=> Acetoacetyl-[acp] + NADPH + H+ (R04533, EC 1.1.1.100). Catalysed by 3-oxoacyl-[acyl-carrier protein] reductase: Cpar_0129, Cpar_0440, Cpar_1289.
Step 3: (3R)-3-Hydroxybutanoyl-[acyl-carrier protein] <=> But-2-enoyl-[acyl-carrier protein]. (3R)-3-Hydroxybutanoyl-[acyl-carrier protein] <=> But-2-enoyl-[acyl-carrier protein] + H2O (R04428, EC 4.2.1.59). Catalysed by UDP-3-O-[3-hydroxymyristoyl] N-acetylglucosamine deacetylase / 3-hydroxyacyl-[acyl-carrier-protein] dehydratase: Cpar_0528.
Step 4: But-2-enoyl-[acyl-carrier protein] <=> Butyryl-[acp]. Butyryl-[acp] + NAD+ <=> But-2-enoyl-[acyl-carrier protein] + NADH + H+ (R04429, EC 1.3.1.9). Catalysed by enoyl-[acyl-carrier protein] reductase I: Cpar_1687. Alternatively: Butyryl-[acp] + NADP+ <=> But-2-enoyl-[acyl-carrier protein] + NADPH + H+ (R04430, EC 1.3.1.10). Catalysed by enoyl-[acyl-carrier protein] reductase I: Cpar_1687.
Step 5: Butyryl-[acp] + Malonyl-[acyl-carrier protein] <=> 3-Oxohexanoyl-[acp]. Butyryl-[acp] + Malonyl-[acyl-carrier protein] <=> 3-Oxohexanoyl-[acp] + CO2 + Acyl-carrier protein (R04952, EC 2.3.1.179). Catalysed by 3-oxoacyl-[acyl-carrier-protein] synthase II: Cpar_0127.
Step 6: 3-Oxohexanoyl-[acp] <=> (3R)-3-Hydroxyhexanoyl-[acyl-carrier protein]. (3R)-3-Hydroxyhexanoyl-[acyl-carrier protein] + NADP+ <=> 3-Oxohexanoyl-[acp] + NADPH + H+ (R04953, EC 1.1.1.100). Catalysed by 3-oxoacyl-[acyl-carrier protein] reductase: Cpar_0129, Cpar_0440, Cpar_1289.
Step 7: (3R)-3-Hydroxyhexanoyl-[acyl-carrier protein] <=> trans-Hex-2-enoyl-[acp]. (3R)-3-Hydroxyhexanoyl-[acyl-carrier protein] <=> trans-Hex-2-enoyl-[acp] + H2O (R04954, EC 4.2.1.59). Catalysed by UDP-3-O-[3-hydroxymyristoyl] N-acetylglucosamine deacetylase / 3-hydroxyacyl-[acyl-carrier-protein] dehydratase: Cpar_0528.
Step 8: trans-Hex-2-enoyl-[acp] <=> Hexanoyl-[acp]. Hexanoyl-[acp] + NAD+ <=> trans-Hex-2-enoyl-[acp] + NADH + H+ (R04955, EC 1.3.1.9). Catalysed by enoyl-[acyl-carrier protein] reductase I: Cpar_1687. Alternatively: Hexanoyl-[acp] + NADP+ <=> trans-Hex-2-enoyl-[acp] + NADPH + H+ (R04956, EC 1.3.1.10). Catalysed by enoyl-[acyl-carrier protein] reductase I: Cpar_1687.
Step 9: Hexanoyl-[acp] + Malonyl-[acyl-carrier protein] <=> 3-Oxooctanoyl-[acp]. Hexanoyl-[acp] + Malonyl-[acyl-carrier protein] <=> 3-Oxooctanoyl-[acp] + CO2 + Acyl-carrier protein (R04957, EC 2.3.1.179). Catalysed by 3-oxoacyl-[acyl-carrier-protein] synthase II: Cpar_0127.
Step 10: 3-Oxooctanoyl-[acp] <=> (3R)-3-Hydroxyoctanoyl-[acyl-carrier protein]. (3R)-3-Hydroxyoctanoyl-[acyl-carrier protein] + NADP+ <=> 3-Oxooctanoyl-[acp] + NADPH + H+ (R04536, EC 1.1.1.100). Catalysed by 3-oxoacyl-[acyl-carrier protein] reductase: Cpar_0129, Cpar_0440, Cpar_1289.
Step 11: (3R)-3-Hydroxyoctanoyl-[acyl-carrier protein] <=> trans-Oct-2-enoyl-[acp]. (3R)-3-Hydroxyoctanoyl-[acyl-carrier protein] <=> trans-Oct-2-enoyl-[acp] + H2O (R04537, EC 4.2.1.59). Catalysed by UDP-3-O-[3-hydroxymyristoyl] N-acetylglucosamine deacetylase / 3-hydroxyacyl-[acyl-carrier-protein] dehydratase: Cpar_0528.
Step 12: trans-Oct-2-enoyl-[acp] <=> Octanoyl-[acp]. Octanoyl-[acp] + NAD+ <=> trans-Oct-2-enoyl-[acp] + NADH + H+ (R04958, EC 1.3.1.9). Catalysed by enoyl-[acyl-carrier protein] reductase I: Cpar_1687. Alternatively: Octanoyl-[acp] + NADP+ <=> trans-Oct-2-enoyl-[acp] + NADPH + H+ (R04959, EC 1.3.1.10). Catalysed by enoyl-[acyl-carrier protein] reductase I: Cpar_1687.
Step 13: Octanoyl-[acp] + Malonyl-[acyl-carrier protein] <=> 3-Oxodecanoyl-[acp]. Octanoyl-[acp] + Malonyl-[acyl-carrier protein] <=> 3-Oxodecanoyl-[acp] + CO2 + Acyl-carrier protein (R04960, EC 2.3.1.179). Catalysed by 3-oxoacyl-[acyl-carrier-protein] synthase II: Cpar_0127.
Step 14: 3-Oxodecanoyl-[acp] <=> (3R)-3-Hydroxydecanoyl-[acyl-carrier protein]. (3R)-3-Hydroxydecanoyl-[acyl-carrier protein] + NADP+ <=> 3-Oxodecanoyl-[acp] + NADPH (R04534, EC 1.1.1.100). Catalysed by 3-oxoacyl-[acyl-carrier protein] reductase: Cpar_0129, Cpar_0440, Cpar_1289.
Step 15: (3R)-3-Hydroxydecanoyl-[acyl-carrier protein] <=> trans-Dec-2-enoyl-[acp]. (3R)-3-Hydroxydecanoyl-[acyl-carrier protein] <=> trans-Dec-2-enoyl-[acp] + H2O (R04535, EC 4.2.1.59). Catalysed by UDP-3-O-[3-hydroxymyristoyl] N-acetylglucosamine deacetylase / 3-hydroxyacyl-[acyl-carrier-protein] dehydratase: Cpar_0528.
Step 16: trans-Dec-2-enoyl-[acp] <=> Decanoyl-[acp]. Decanoyl-[acp] + NAD+ <=> trans-Dec-2-enoyl-[acp] + NADH + H+ (R04961, EC 1.3.1.9). Catalysed by enoyl-[acyl-carrier protein] reductase I: Cpar_1687. Alternatively: Decanoyl-[acp] + NADP+ <=> trans-Dec-2-enoyl-[acp] + NADPH + H+ (R04962, EC 1.3.1.10). Catalysed by enoyl-[acyl-carrier protein] reductase I: Cpar_1687.
Step 17: Decanoyl-[acp] + Malonyl-[acyl-carrier protein] <=> 3-Oxododecanoyl-[acp]. Decanoyl-[acp] + Malonyl-[acyl-carrier protein] <=> 3-Oxododecanoyl-[acp] + CO2 + Acyl-carrier protein (R04963, EC 2.3.1.179). Catalysed by 3-oxoacyl-[acyl-carrier-protein] synthase II: Cpar_0127.
Step 18: 3-Oxododecanoyl-[acp] <=> (3R)-3-Hydroxydodecanoyl-[acyl-carrier protein]. (3R)-3-Hydroxydodecanoyl-[acyl-carrier protein] + NADP+ <=> 3-Oxododecanoyl-[acp] + NADPH + H+ (R04964, EC 1.1.1.100). Catalysed by 3-oxoacyl-[acyl-carrier protein] reductase: Cpar_0129, Cpar_0440, Cpar_1289.
Step 19: (3R)-3-Hydroxydodecanoyl-[acyl-carrier protein] <=> trans-Dodec-2-enoyl-[acp]. (3R)-3-Hydroxydodecanoyl-[acyl-carrier protein] <=> trans-Dodec-2-enoyl-[acp] + H2O (R04965, EC 4.2.1.59). Catalysed by UDP-3-O-[3-hydroxymyristoyl] N-acetylglucosamine deacetylase / 3-hydroxyacyl-[acyl-carrier-protein] dehydratase: Cpar_0528.
Step 20: trans-Dodec-2-enoyl-[acp] <=> Dodecanoyl-[acyl-carrier protein]. Dodecanoyl-[acyl-carrier protein] + NAD+ <=> trans-Dodec-2-enoyl-[acp] + NADH + H+ (R04724, EC 1.3.1.9). Catalysed by enoyl-[acyl-carrier protein] reductase I: Cpar_1687. Alternatively: Dodecanoyl-[acyl-carrier protein] + NADP+ <=> trans-Dodec-2-enoyl-[acp] + NADPH + H+ (R04725, EC 1.3.1.10). Catalysed by enoyl-[acyl-carrier protein] reductase I: Cpar_1687.
Step 21: Dodecanoyl-[acyl-carrier protein] + Malonyl-[acyl-carrier protein] <=> 3-Oxotetradecanoyl-[acp]. Dodecanoyl-[acyl-carrier protein] + Malonyl-[acyl-carrier protein] <=> 3-Oxotetradecanoyl-[acp] + CO2 + Acyl-carrier protein (R04726, EC 2.3.1.179). Catalysed by 3-oxoacyl-[acyl-carrier-protein] synthase II: Cpar_0127.
Step 22: 3-Oxotetradecanoyl-[acp] <=> (3R)-3-Hydroxytetradecanoyl-[acyl-carrier protein]. (3R)-3-Hydroxytetradecanoyl-[acyl-carrier protein] + NADP+ <=> 3-Oxotetradecanoyl-[acp] + NADPH + H+ (R04566, EC 1.1.1.100). Catalysed by 3-oxoacyl-[acyl-carrier protein] reductase: Cpar_0129, Cpar_0440, Cpar_1289.
Step 23: (3R)-3-Hydroxytetradecanoyl-[acyl-carrier protein] <=> trans-Tetradec-2-enoyl-[acp]. (3R)-3-Hydroxytetradecanoyl-[acyl-carrier protein] <=> trans-Tetradec-2-enoyl-[acp] + H2O (R04568, EC 4.2.1.59). Catalysed by UDP-3-O-[3-hydroxymyristoyl] N-acetylglucosamine deacetylase / 3-hydroxyacyl-[acyl-carrier-protein] dehydratase: Cpar_0528.
Step 24: trans-Tetradec-2-enoyl-[acp] <=> Tetradecanoyl-[acp]. Tetradecanoyl-[acp] + NAD+ <=> trans-Tetradec-2-enoyl-[acp] + NADH + H+ (R04966, EC 1.3.1.9). Catalysed by enoyl-[acyl-carrier protein] reductase I: Cpar_1687. Alternatively: Tetradecanoyl-[acp] + NADP+ <=> trans-Tetradec-2-enoyl-[acp] + NADPH + H+ (R04967, EC 1.3.1.10). Catalysed by enoyl-[acyl-carrier protein] reductase I: Cpar_1687.
Step 25: Tetradecanoyl-[acp] + Malonyl-[acyl-carrier protein] <=> 3-Oxohexadecanoyl-[acp]. Tetradecanoyl-[acp] + Malonyl-[acyl-carrier protein] <=> 3-Oxohexadecanoyl-[acp] + CO2 + Acyl-carrier protein (R04968, EC 2.3.1.179). Catalysed by 3-oxoacyl-[acyl-carrier-protein] synthase II: Cpar_0127.
Step 26: 3-Oxohexadecanoyl-[acp] <=> (3R)-3-Hydroxypalmitoyl-[acyl-carrier protein]. (3R)-3-Hydroxypalmitoyl-[acyl-carrier protein] + NADP+ <=> 3-Oxohexadecanoyl-[acp] + NADPH + H+ (R04543, EC 1.1.1.100). Catalysed by 3-oxoacyl-[acyl-carrier protein] reductase: Cpar_0129, Cpar_0440, Cpar_1289.
Step 27: (3R)-3-Hydroxypalmitoyl-[acyl-carrier protein] <=> trans-Hexadec-2-enoyl-[acp]. (3R)-3-Hydroxypalmitoyl-[acyl-carrier protein] <=> trans-Hexadec-2-enoyl-[acp] + H2O (R04544, EC 4.2.1.59). Catalysed by UDP-3-O-[3-hydroxymyristoyl] N-acetylglucosamine deacetylase / 3-hydroxyacyl-[acyl-carrier-protein] dehydratase: Cpar_0528.
Step 28: trans-Hexadec-2-enoyl-[acp] <=> Hexadecanoyl-[acp]. Hexadecanoyl-[acp] + NAD+ <=> trans-Hexadec-2-enoyl-[acp] + NADH + H+ (R04969, EC 1.3.1.9). Catalysed by enoyl-[acyl-carrier protein] reductase I: Cpar_1687. Alternatively: Hexadecanoyl-[acp] + NADP+ <=> trans-Hexadec-2-enoyl-[acp] + NADPH + H+ (R04970, EC 1.3.1.10). Catalysed by enoyl-[acyl-carrier protein] reductase I: Cpar_1687.

## Reaction sequence 2 (genes listed for only part of it)
Step 1: Acetyl-CoA <=> Pyruvate. 2 Reduced ferredoxin + Acetyl-CoA + CO2 + 2 H+ <=> 2 Oxidized ferredoxin + Pyruvate + CoA (R01196, EC 1.2.7.1, 1.2.7.11). Catalysed by 2-oxoglutarate/2-oxoacid ferredoxin oxidoreductase subunit alpha: Cpar_1875; 2-oxoglutarate/2-oxoacid ferredoxin oxidoreductase subunit beta: Cpar_1876; pyruvate-ferredoxin/flavodoxin oxidoreductase: Cpar_0560. Alternatively: Pyruvate + CoA + Oxidized flavodoxin <=> Acetyl-CoA + CO2 + Reduced flavodoxin (R10866, EC 1.2.8.1). Catalysed by pyruvate-ferredoxin/flavodoxin oxidoreductase: Cpar_0560.
Step 2: Pyruvate <=> Phosphoenolpyruvate. ATP + Pyruvate + Orthophosphate <=> AMP + Phosphoenolpyruvate + Diphosphate (R00206, EC 2.7.9.1). Catalysed by pyruvate, orthophosphate dikinase: Cpar_0507.
Step 3: Phosphoenolpyruvate <=> Oxaloacetate. Orthophosphate + Oxaloacetate <=> H2O + Phosphoenolpyruvate + CO2 (R00345, EC 4.1.1.31). Catalysed by phosphoenolpyruvate carboxylase: Cpar_0548.
* Alternative to steps 2-3: Pyruvate <=> Oxaloacetate. ATP + Pyruvate + HCO3- <=> ADP + Orthophosphate + Oxaloacetate (R00344, EC 6.4.1.1). Catalysed by pyruvate carboxylase subunit B: Cpar_0858.
Step 4: Oxaloacetate <=> (S)-Malate. (S)-Malate + NAD+ <=> Oxaloacetate + NADH + H+ (R00342, EC 1.1.1.37). Catalysed by malate dehydrogenase: Cpar_1594.
Step 5: (S)-Malate <=> Fumarate. (S)-Malate <=> Fumarate + H2O (R01082, EC 4.2.1.2). Catalysed by fumarate hydratase, class I: Cpar_0857.
Step 6: Fumarate <=> Succinate. Quinone + Succinate <=> Hydroquinone + Fumarate (R02164, EC 1.3.5.1). Catalysed by succinate dehydrogenase flavoprotein subunit: Cpar_1918, Cpar_2026; succinate dehydrogenase iron-sulfur subunit: Cpar_1917, Cpar_2025; succinate dehydrogenase cytochrome b subunit: Cpar_1916, Cpar_2027.
Step 7: Succinate <=> Succinyl-CoA. ATP + Succinate + CoA <=> ADP + Orthophosphate + Succinyl-CoA (R00405, EC 6.2.1.5). Catalysed by succinyl-CoA synthetase alpha subunit: Cpar_1765; succinyl-CoA synthetase beta subunit: Cpar_1497.
Step 8: Succinyl-CoA <=> 2-Oxoglutarate. 2 Reduced ferredoxin + Succinyl-CoA + CO2 + 2 H+ <=> 2 Oxidized ferredoxin + 2-Oxoglutarate + CoA (R01197, EC 1.2.7.11, 1.2.7.3). Catalysed by 2-oxoglutarate/2-oxoacid ferredoxin oxidoreductase subunit alpha: Cpar_1875; 2-oxoglutarate/2-oxoacid ferredoxin oxidoreductase subunit beta: Cpar_1876.
Step 9: 2-Oxoglutarate <=> Isocitrate. Isocitrate + NADP+ <=> 2-Oxoglutarate + CO2 + NADPH + H+ (R00267, EC 1.1.1.42). Catalysed by isocitrate dehydrogenase: Cpar_1686.
Step 10: Isocitrate <=> cis-Aconitate. Isocitrate <=> cis-Aconitate + H2O (R01900, EC 4.2.1.3). Catalysed by aconitate hydratase 2 / 2-methylisocitrate dehydratase: Cpar_1438.
Step 11: cis-Aconitate <=> Citrate. Citrate <=> cis-Aconitate + H2O (R01325, EC 4.2.1.3). Catalysed by aconitate hydratase 2 / 2-methylisocitrate dehydratase: Cpar_1438.
Step 12: Citrate <=> (3S)-Citryl-CoA. Reaction R01322. No gene is listed for this step.
Step 13: (3S)-Citryl-CoA <=> Oxaloacetate + Acetyl-CoA. Reaction R00354. No gene is listed for this step.
* Alternative to steps 12-13: Citrate <=> Acetyl-CoA. ATP + Citrate + CoA <=> ADP + Orthophosphate + Acetyl-CoA + Oxaloacetate (R00352, EC 2.3.3.8). Catalysed by ATP-citrate lyase alpha-subunit: Cpar_1009; ATP-citrate lyase beta-subunit: Cpar_1008.

## Reaction sequence 3 (genes listed for only part of it)
Step 1: Acetyl-CoA + Oxaloacetate <=> Citrate. Citrate + CoA <=> Acetyl-CoA + H2O + Oxaloacetate (R00351, EC 2.3.3.1). Catalysed by citrate synthase: Cpar_0368.
Step 2: Citrate <=> Isocitrate. Reaction R01325 (Cpar_1438), as in step 11 of reaction sequence 2. Then: Reaction R01900 (Cpar_1438), as in step 10 of reaction sequence 2. Alternatively: Citrate <=> Isocitrate (R01324, EC 4.2.1.3). Catalysed by aconitate hydratase 2 / 2-methylisocitrate dehydratase: Cpar_1438.
Step 3: Isocitrate <=> 2-Oxoglutarate. Isocitrate + NADP+ <=> Oxalosuccinate + NADPH + H+ (R01899, EC 1.1.1.42). Catalysed by isocitrate dehydrogenase: Cpar_1686. Then: Oxalosuccinate <=> 2-Oxoglutarate + CO2 (R00268, EC 1.1.1.42). Catalysed by isocitrate dehydrogenase: Cpar_1686. Alternatively: Reaction R00267 (Cpar_1686), as in step 9 of reaction sequence 2.
Step 4: 2-Oxoglutarate + Enzyme N6-(lipoyl)lysine => [Dihydrolipoyllysine-residue succinyltransferase] S-succinyldihydrolipoyllysine. Reaction R00621 then R03316 or R01700. No gene is listed for this step.
Step 5: [Dihydrolipoyllysine-residue succinyltransferase] S-succinyldihydrolipoyllysine => Succinyl-CoA + Enzyme N6-(dihydrolipoyl)lysine. Reaction R02570. No gene is listed for this step.
Step 6: Enzyme N6-(dihydrolipoyl)lysine <=> Enzyme N6-(lipoyl)lysine. Enzyme N6-(dihydrolipoyl)lysine + NAD+ <=> Enzyme N6-(lipoyl)lysine + NADH + H+ (R07618, EC 1.8.1.4). Catalysed by dihydrolipoyl dehydrogenase: Cpar_0724.
* Alternative to steps 4-5: 2-Oxoglutarate <=> Succinyl-CoA. Reaction R01197 (Cpar_1875, Cpar_1876), as in step 8 of reaction sequence 2.
Step 7: Succinyl-CoA <=> Succinate. Reaction R00405 (Cpar_1765, Cpar_1497), as in step 7 of reaction sequence 2.
Step 8: Succinate <=> Fumarate. Reaction R02164 (Cpar_1918, Cpar_2026, Cpar_1917, Cpar_2025, Cpar_1916, Cpar_2027), as in step 6 of reaction sequence 2.
Step 9: Fumarate <=> (S)-Malate. Reaction R01082 (Cpar_0857), as in step 5 of reaction sequence 2.
Step 10: (S)-Malate <=> Oxaloacetate. Reaction R00342 (Cpar_1594), as in step 4 of reaction sequence 2.

## Reaction sequence 4
Step 1: beta-D-Glucose 6-phosphate <=> D-Glucono-1,5-lactone 6-phosphate. beta-D-Glucose 6-phosphate + NADP+ <=> D-Glucono-1,5-lactone 6-phosphate + NADPH + H+ (R02736, EC 1.1.1.363, 1.1.1.49). Catalysed by glucose-6-phosphate 1-dehydrogenase: Cpar_0335. Alternatively: beta-D-Glucose 6-phosphate + NAD+ <=> D-Glucono-1,5-lactone 6-phosphate + NADH + H+ (R10907, EC 1.1.1.363). Catalysed by glucose-6-phosphate 1-dehydrogenase: Cpar_0335.
Step 2: D-Glucono-1,5-lactone 6-phosphate <=> 6-Phospho-D-gluconate. D-Glucono-1,5-lactone 6-phosphate + H2O <=> 6-Phospho-D-gluconate (R02035, EC 3.1.1.31). Catalysed by 6-phosphogluconolactonase: Cpar_0337.
Step 3: 6-Phospho-D-gluconate <=> D-Ribulose 5-phosphate. 6-Phospho-D-gluconate + NADP+ <=> D-Ribulose 5-phosphate + CO2 + NADPH + H+ (R01528, EC 1.1.1.44). Catalysed by 6-phosphogluconate dehydrogenase: Cpar_0334. Alternatively: 6-Phospho-D-gluconate + NAD+ <=> D-Ribulose 5-phosphate + CO2 + NADH + H+ (R10221, EC 1.1.1.343). Catalysed by 6-phosphogluconate dehydrogenase: Cpar_0334.
Step 4: D-Ribulose 5-phosphate <=> D-Xylulose 5-phosphate (R01529, EC 5.1.3.1). Catalysed by ribulose-phosphate 3-epimerase: Cpar_0519.
Step 5: From the product of step 3: D-Ribulose 5-phosphate <=> D-Ribose 5-phosphate. D-Ribose 5-phosphate <=> D-Ribulose 5-phosphate (R01056, EC 5.3.1.6). Catalysed by ribose 5-phosphate isomerase B: Cpar_0980.
Step 6: D-Ribose 5-phosphate + D-Xylulose 5-phosphate <=> Sedoheptulose 7-phosphate + D-Glyceraldehyde 3-phosphate. Sedoheptulose 7-phosphate + D-Glyceraldehyde 3-phosphate <=> D-Ribose 5-phosphate + D-Xylulose 5-phosphate (R01641, EC 2.2.1.1). Catalysed by transketolase: Cpar_0338, Cpar_0833.
Step 7: Sedoheptulose 7-phosphate + D-Glyceraldehyde 3-phosphate <=> D-Erythrose 4-phosphate + D-Fructose 6-phosphate (R08575, EC 2.2.1.2). Catalysed by transaldolase: Cpar_2042.
Step 8: D-Erythrose 4-phosphate + D-Xylulose 5-phosphate <=> D-Fructose 6-phosphate + D-Glyceraldehyde 3-phosphate. D-Fructose 6-phosphate + D-Glyceraldehyde 3-phosphate <=> D-Erythrose 4-phosphate + D-Xylulose 5-phosphate (R01067, EC 2.2.1.1). Catalysed by transketolase: Cpar_0338, Cpar_0833.
Step 9: D-Fructose 6-phosphate <=> alpha-D-Glucose 6-phosphate. alpha-D-Glucose 6-phosphate <=> D-Fructose 6-phosphate (R13199, EC 5.3.1.9). Catalysed by glucose-6-phosphate isomerase: Cpar_1223.
Step 10: alpha-D-Glucose 6-phosphate <=> beta-D-Glucose 6-phosphate (R02739, EC 5.3.1.9). Catalysed by glucose-6-phosphate isomerase: Cpar_1223.

## Reaction sequence 5
Step 1: Pyruvate <=> (S)-2-Acetolactate. (S)-2-Acetolactate + CO2 <=> 2 Pyruvate (R00226, EC 2.2.1.6). Catalysed by acetolactate synthase I/II/III large subunit: Cpar_0634, Cpar_1453; acetolactate synthase I/III small subunit: Cpar_0633.
Step 2: (S)-2-Acetolactate <=> 3-Hydroxy-3-methyl-2-oxobutanoic acid (R05071, EC 1.1.1.86). Catalysed by ketol-acid reductoisomerase: Cpar_0632.
Step 3: 3-Hydroxy-3-methyl-2-oxobutanoic acid => (R)-2,3-Dihydroxy-3-methylbutanoate. (R)-2,3-Dihydroxy-3-methylbutanoate + NADP+ <=> 3-Hydroxy-3-methyl-2-oxobutanoic acid + NADPH + H+ (R04440, EC 1.1.1.86). Catalysed by ketol-acid reductoisomerase: Cpar_0632.
* Alternative to steps 2-3: (S)-2-Acetolactate => (R)-2,3-Dihydroxy-3-methylbutanoate. (R)-2,3-Dihydroxy-3-methylbutanoate + NADP+ <=> (S)-2-Acetolactate + NADPH + H+ (R04439, EC 1.1.1.86). Catalysed by ketol-acid reductoisomerase: Cpar_0632.
Step 4: (R)-2,3-Dihydroxy-3-methylbutanoate <=> 3-Methyl-2-oxobutanoic acid. (R)-2,3-Dihydroxy-3-methylbutanoate <=> 3-Methyl-2-oxobutanoic acid + H2O (R04441, EC 4.2.1.9). Catalysed by dihydroxy-acid dehydratase: Cpar_0635.
Step 5: 3-Methyl-2-oxobutanoic acid <=> L-Valine. L-Valine + 2-Oxoglutarate <=> 3-Methyl-2-oxobutanoic acid + L-Glutamate (R01214, EC 2.6.1.42). Catalysed by branched-chain amino acid aminotransferase: Cpar_1531.
Step 6: New starting compound: 2-Oxobutanoate <=> (S)-2-Aceto-2-hydroxybutanoate. Pyruvate + 2-Oxobutanoate <=> (S)-2-Aceto-2-hydroxybutanoate + CO2 (R08648, EC 2.2.1.6). Catalysed by acetolactate synthase I/II/III large subunit: Cpar_0634, Cpar_1453; acetolactate synthase I/III small subunit: Cpar_0633.
Step 7: (S)-2-Aceto-2-hydroxybutanoate <=> (R)-3-Hydroxy-3-methyl-2-oxopentanoate (R05069, EC 1.1.1.86). Catalysed by ketol-acid reductoisomerase: Cpar_0632.
Step 8: (R)-3-Hydroxy-3-methyl-2-oxopentanoate => (R)-2,3-Dihydroxy-3-methylpentanoate. (R)-2,3-Dihydroxy-3-methylpentanoate + NADP+ <=> (R)-3-Hydroxy-3-methyl-2-oxopentanoate + NADPH + H+ (R05068, EC 1.1.1.86). Catalysed by ketol-acid reductoisomerase: Cpar_0632.
Step 9: (R)-2,3-Dihydroxy-3-methylpentanoate <=> (S)-3-Methyl-2-oxopentanoic acid. (R)-2,3-Dihydroxy-3-methylpentanoate <=> (S)-3-Methyl-2-oxopentanoic acid + H2O (R05070, EC 4.2.1.9). Catalysed by dihydroxy-acid dehydratase: Cpar_0635.
Step 10: (S)-3-Methyl-2-oxopentanoic acid <=> L-Isoleucine. L-Isoleucine + 2-Oxoglutarate <=> (S)-3-Methyl-2-oxopentanoic acid + L-Glutamate (R02199, EC 2.6.1.42). Catalysed by branched-chain amino acid aminotransferase: Cpar_1531.

## Reaction sequence 6
Step 1: Oxaloacetate <=> Phosphoenolpyruvate. GTP + Oxaloacetate <=> GDP + Phosphoenolpyruvate + CO2 (R00431, EC 4.1.1.32). Catalysed by phosphoenolpyruvate carboxykinase (GTP): Cpar_0047. Alternatively: ITP + Oxaloacetate <=> IDP + Phosphoenolpyruvate + CO2 (R00726, EC 4.1.1.32). Catalysed by phosphoenolpyruvate carboxykinase (GTP): Cpar_0047.
Step 2: Phosphoenolpyruvate <=> 2-Phospho-D-glycerate. 2-Phospho-D-glycerate <=> Phosphoenolpyruvate + H2O (R00658, EC 4.2.1.11). Catalysed by enolase 1/2/3: Cpar_1893.
Step 3: 2-Phospho-D-glycerate <=> 3-Phospho-D-glycerate (R01518, EC 5.4.2.11). Catalysed by 2,3-bisphosphoglycerate-dependent phosphoglycerate mutase: Cpar_1493.
Step 4: 3-Phospho-D-glycerate <=> 3-Phospho-D-glyceroyl phosphate. ATP + 3-Phospho-D-glycerate <=> ADP + 3-Phospho-D-glyceroyl phosphate (R01512, EC 2.7.2.3). Catalysed by phosphoglycerate kinase: Cpar_2077.
Step 5: 3-Phospho-D-glyceroyl phosphate <=> D-Glyceraldehyde 3-phosphate. D-Glyceraldehyde 3-phosphate + Orthophosphate + NAD+ <=> 3-Phospho-D-glyceroyl phosphate + NADH + H+ (R01061, EC 1.2.1.12). Catalysed by glyceraldehyde 3-phosphate dehydrogenase (phosphorylating): Cpar_1570.
Step 6: D-Glyceraldehyde 3-phosphate <=> Glycerone phosphate (R01015, EC 5.3.1.1). Catalysed by triosephosphate isomerase (TIM): Cpar_1541.
Step 7: Glycerone phosphate + D-Glyceraldehyde 3-phosphate <=> D-Fructose 1,6-bisphosphate. D-Fructose 1,6-bisphosphate <=> Glycerone phosphate + D-Glyceraldehyde 3-phosphate (R01068, EC 4.1.2.13). Catalysed by fructose-bisphosphate aldolase, class I: Cpar_0413; fructose-bisphosphate aldolase, class II: Cpar_0983.
Step 8: D-Fructose 1,6-bisphosphate <=> D-Fructose 6-phosphate. D-Fructose 1,6-bisphosphate + H2O <=> D-Fructose 6-phosphate + Orthophosphate (R00762, EC 3.1.3.11). Catalysed by fructose-1,6-bisphosphatase I: Cpar_1682.

## Reaction sequence 7
Step 1: Chorismate <=> Isochorismate (R01717, EC 5.4.4.2). Catalysed by menaquinone-specific isochorismate synthase: Cpar_0365.
Step 2: Isochorismate <=> 2-Succinyl-5-enolpyruvyl-6-hydroxy-3-cyclohexene-1-carboxylate. Isochorismate + 2-Oxoglutarate <=> 2-Succinyl-5-enolpyruvyl-6-hydroxy-3-cyclohexene-1-carboxylate + CO2 (R08165, EC 2.2.1.9). Catalysed by 2-succinyl-5-enolpyruvyl-6-hydroxy-3-cyclohexene-1-carboxylate synthase: Cpar_0364.
Step 3: 2-Succinyl-5-enolpyruvyl-6-hydroxy-3-cyclohexene-1-carboxylate <=> (1R,6R)-6-Hydroxy-2-succinylcyclohexa-2,4-diene-1-carboxylate. 2-Succinyl-5-enolpyruvyl-6-hydroxy-3-cyclohexene-1-carboxylate <=> (1R,6R)-6-Hydroxy-2-succinylcyclohexa-2,4-diene-1-carboxylate + Pyruvate (R08166, EC 4.2.99.20). Catalysed by 2-succinyl-6-hydroxy-2,4-cyclohexadiene-1-carboxylate synthase: Cpar_0358.
Step 4: (1R,6R)-6-Hydroxy-2-succinylcyclohexa-2,4-diene-1-carboxylate <=> 2-Succinylbenzoate. 2-Succinylbenzoate + H2O <=> (1R,6R)-6-Hydroxy-2-succinylcyclohexa-2,4-diene-1-carboxylate (R04031, EC 4.2.1.113). Catalysed by o-succinylbenzoate synthase: Cpar_0356.
Step 5: 2-Succinylbenzoate <=> 2-Succinylbenzoyl-CoA. ATP + 2-Succinylbenzoate + CoA <=> AMP + Diphosphate + 2-Succinylbenzoyl-CoA (R04030, EC 6.2.1.26). Catalysed by o-succinylbenzoate---CoA ligase: Cpar_0355.
Step 6: 2-Succinylbenzoyl-CoA <=> 1,4-Dihydroxy-2-naphthoyl-CoA. 2-Succinylbenzoyl-CoA <=> 1,4-Dihydroxy-2-naphthoyl-CoA + H2O (R07263, EC 4.1.3.36). Catalysed by naphthoate synthase: Cpar_0357.
Step 7: 1,4-Dihydroxy-2-naphthoyl-CoA <=> 1,4-Dihydroxy-2-naphthoate. 1,4-Dihydroxy-2-naphthoyl-CoA + H2O <=> 1,4-Dihydroxy-2-naphthoate + CoA (R07262, EC 3.1.2.28). Catalysed by 1,4-dihydroxy-2-naphthoyl-CoA hydrolase: Cpar_1336.
Step 8: 1,4-Dihydroxy-2-naphthoate + all-trans-Polyprenyl diphosphate <=> Demethylmenaquinol. all-trans-Polyprenyl diphosphate + 1,4-Dihydroxy-2-naphthoate <=> Demethylmenaquinol + Diphosphate + CO2 (R10757, EC 2.5.1.74). Catalysed by 1,4-dihydroxy-2-naphthoate polyprenyltransferase: Cpar_1602.
Step 9: Demethylmenaquinol <=> Menaquinol. Demethylmenaquinol + S-Adenosyl-L-methionine <=> Menaquinol + S-Adenosyl-L-homocysteine (R09736, EC 2.1.1.163). Catalysed by demethylmenaquinone methyltransferase / 2-methoxy-6-polyprenyl-1,4-benzoquinol methylase: Cpar_0457.

## Reaction sequence 8
Step 1: D-Glyceraldehyde 3-phosphate + Pyruvate <=> 1-Deoxy-D-xylulose 5-phosphate. Pyruvate + D-Glyceraldehyde 3-phosphate <=> 1-Deoxy-D-xylulose 5-phosphate + CO2 (R05636, EC 2.2.1.7). Catalysed by 1-deoxy-D-xylulose-5-phosphate synthase: Cpar_1696.
Step 2: 1-Deoxy-D-xylulose 5-phosphate <=> 2-C-Methyl-D-erythritol 4-phosphate. 2-C-Methyl-D-erythritol 4-phosphate + NADP+ <=> 1-Deoxy-D-xylulose 5-phosphate + NADPH + H+ (R05688, EC 1.1.1.267). Catalysed by 1-deoxy-D-xylulose-5-phosphate reductoisomerase: Cpar_0071.
Step 3: 2-C-Methyl-D-erythritol 4-phosphate <=> 4-(Cytidine 5'-diphospho)-2-C-methyl-D-erythritol. 2-C-Methyl-D-erythritol 4-phosphate + CTP <=> 4-(Cytidine 5'-diphospho)-2-C-methyl-D-erythritol + Diphosphate (R05633, EC 2.7.7.60). Catalysed by 2-C-methyl-D-erythritol 4-phosphate cytidylyltransferase: Cpar_1335.
Step 4: 4-(Cytidine 5'-diphospho)-2-C-methyl-D-erythritol <=> 2-Phospho-4-(cytidine 5'-diphospho)-2-C-methyl-D-erythritol. 4-(Cytidine 5'-diphospho)-2-C-methyl-D-erythritol + ATP <=> 2-Phospho-4-(cytidine 5'-diphospho)-2-C-methyl-D-erythritol + ADP (R05634, EC 2.7.1.148). Catalysed by 4-diphosphocytidyl-2-C-methyl-D-erythritol kinase: Cpar_1582.
Step 5: 2-Phospho-4-(cytidine 5'-diphospho)-2-C-methyl-D-erythritol <=> 2-C-Methyl-D-erythritol 2,4-cyclodiphosphate. 2-Phospho-4-(cytidine 5'-diphospho)-2-C-methyl-D-erythritol <=> 2-C-Methyl-D-erythritol 2,4-cyclodiphosphate + CMP (R05637, EC 4.6.1.12). Catalysed by 2-C-methyl-D-erythritol 2,4-cyclodiphosphate synthase: Cpar_1528.
Step 6: 2-C-Methyl-D-erythritol 2,4-cyclodiphosphate <=> 1-Hydroxy-2-methyl-2-butenyl 4-diphosphate. 2-C-Methyl-D-erythritol 2,4-cyclodiphosphate + 2 Reduced ferredoxin <=> 1-Hydroxy-2-methyl-2-butenyl 4-diphosphate + H2O + 2 Oxidized ferredoxin (R08689, EC 1.17.7.1). Catalysed by (E)-4-hydroxy-3-methylbut-2-enyl-diphosphate synthase: Cpar_1891. Alternatively: 1-Hydroxy-2-methyl-2-butenyl 4-diphosphate + H2O + Oxidized flavodoxin <=> 2-C-Methyl-D-erythritol 2,4-cyclodiphosphate + Reduced flavodoxin (R10859, EC 1.17.7.3). Catalysed by (E)-4-hydroxy-3-methylbut-2-enyl-diphosphate synthase: Cpar_1891.
Step 7: 1-Hydroxy-2-methyl-2-butenyl 4-diphosphate <=> Isopentenyl diphosphate. 1-Hydroxy-2-methyl-2-butenyl 4-diphosphate + 2 Reduced ferredoxin + 2 H+ <=> Isopentenyl diphosphate + 2 Oxidized ferredoxin + H2O (R05884, EC 1.17.7.4). Catalysed by 4-hydroxy-3-methylbut-2-en-1-yl diphosphate reductase: Cpar_1751.
Step 8: Isopentenyl diphosphate <=> Dimethylallyl diphosphate (R01123, EC 5.3.3.2). Catalysed by isopentenyl-diphosphate Delta-isomerase: Cpar_1777.

## Reaction sequence 9
Step 1: GTP <=> Formamidopyrimidine nucleoside triphosphate. GTP + H2O <=> Formamidopyrimidine nucleoside triphosphate (R00428, EC 3.5.4.16). Catalysed by GTP cyclohydrolase IA: Cpar_1293.
Step 2: Formamidopyrimidine nucleoside triphosphate <=> 2,5-Diaminopyrimidine nucleoside triphosphate. Formamidopyrimidine nucleoside triphosphate + H2O <=> 2,5-Diaminopyrimidine nucleoside triphosphate + Formate (R05046, EC 3.5.4.16). Catalysed by GTP cyclohydrolase IA: Cpar_1293.
Step 3: 2,5-Diaminopyrimidine nucleoside triphosphate <=> 2,5-Diamino-6-(5'-triphosphoryl-3',4'-trihydroxy-2'-oxopentyl)-amino-4-oxopyrimidine (R05048, EC 3.5.4.16). Catalysed by GTP cyclohydrolase IA: Cpar_1293.
Step 4: 2,5-Diamino-6-(5'-triphosphoryl-3',4'-trihydroxy-2'-oxopentyl)-amino-4-oxopyrimidine <=> 7,8-Dihydroneopterin 3'-triphosphate. 7,8-Dihydroneopterin 3'-triphosphate + H2O <=> 2,5-Diamino-6-(5'-triphosphoryl-3',4'-trihydroxy-2'-oxopentyl)-amino-4-oxopyrimidine (R04639, EC 3.5.4.16). Catalysed by GTP cyclohydrolase IA: Cpar_1293.
Step 5: 7,8-Dihydroneopterin 3'-triphosphate <=> 6-Carboxy-5,6,7,8-tetrahydropterin. 7,8-Dihydroneopterin 3'-triphosphate + H2O <=> 6-Carboxy-5,6,7,8-tetrahydropterin + Acetaldehyde + Triphosphate (R09959, EC 4.1.2.50). Catalysed by 6-pyruvoyltetrahydropterin/6-carboxytetrahydropterin synthase: Cpar_1292, Cpar_1357.
Step 6: 6-Carboxy-5,6,7,8-tetrahydropterin <=> 7-Carboxy-7-carbaguanine. 6-Carboxy-5,6,7,8-tetrahydropterin <=> 7-Carboxy-7-carbaguanine + Ammonia (R10002, EC 4.3.99.3). Catalysed by 7-carboxy-7-deazaguanine synthase: Cpar_1718.
Step 7: 7-Carboxy-7-carbaguanine <=> 7-Cyano-7-carbaguanine. 2 ATP + Ammonia + 7-Carboxy-7-carbaguanine <=> 2 AMP + 2 Diphosphate + 7-Cyano-7-carbaguanine (R09978, EC 6.3.4.20). Catalysed by 7-cyano-7-deazaguanine synthase: Cpar_1364.
Step 8: 7-Cyano-7-carbaguanine <=> 7-Aminomethyl-7-carbaguanine. 7-Aminomethyl-7-carbaguanine + 2 NADP+ <=> 7-Cyano-7-carbaguanine + 2 NADPH + 2 H+ (R07605, EC 1.7.1.13). Catalysed by 7-cyano-7-deazaguanine reductase: Cpar_0550.

## Reaction sequence 10
Step 1: Chorismate <=> Anthranilate. Chorismate + Ammonia <=> Anthranilate + Pyruvate + H2O (R00985, EC 4.1.3.27). Catalysed by anthranilate synthase component I: Cpar_1545; anthranilate synthase component II: Cpar_0394. Alternatively: Chorismate + L-Glutamine <=> Anthranilate + Pyruvate + L-Glutamate (R00986, EC 4.1.3.27). Catalysed by anthranilate synthase component I: Cpar_1545; anthranilate synthase component II: Cpar_0394.

Name of this pathway: Metabolic pathways - Chlorobaculum parvum
KEGG pathway cpc01100
Class: Pathway map
